Fatty acid oxidation in Streptococcus pleomorphus DSM 20574
Subsystem of AGORA 1.03 Streptococcus pleomorphus DSM 20574, a genome-scale metabolic model of Streptococcus pleomorphus DSM 20574. It holds 8 reactions and 5 genes.

1. acetyl-CoA C-acyltransferase (butanoyl-CoA) (r), EC 2.3.1.16, 2.3.1.9
   Acetyl-CoA + Butanoyl-CoA ⇌ 3-Oxohexanoyl-CoA + Coenzyme A  (cytosol)
   Genes: (g.207294.CDS.70 or g.207294.CDS.13) or (g.207294.CDS.70 or g.207294.CDS.13)

2. acetyl-CoA C-acyltransferase (hexanoyl-CoA) (r), EC 2.3.1.9
   Acetyl-CoA + Hexanoyl-CoA (n-C6:0CoA) ⇌ 3-Oxooctanoyl-CoA + Coenzyme A  (cytosol)
   Genes: g.207294.CDS.13 or g.207294.CDS.70

3. acetyl-CoA C-acyltransferase (octanoyl-CoA) (r), EC 2.3.1.16, 2.3.1.9
   Acetyl-CoA + Octanoyl-CoA (n-C8:0CoA) ⇌ 3-Oxodecanoyl-CoA + Coenzyme A  (cytosol)
   Genes: g.207294.CDS.70 or g.207294.CDS.13

4. acetyl-CoA C-acyltransferase (decanoyl-CoA) (r), EC 2.3.1.9
   Acetyl-CoA + Decanoyl-CoA (n-C10:0CoA) ⇌ 3-Oxododecanoyl-CoA + Coenzyme A  (cytosol)
   Genes: g.207294.CDS.70 or g.207294.CDS.13

5. acetyl-CoA C-acyltransferase (dodecanoyl-CoA) (r), EC 2.3.1.16, 2.3.1.9
   Acetyl-CoA + Dodecanoyl-CoA (n-C12:0CoA) ⇌ 3-Oxotetradecanoyl-CoA + Coenzyme A  (cytosol)
   Genes: g.207294.CDS.70 or g.207294.CDS.13

6. acetyl-CoA C-acyltransferase (tetradecanoyl-CoA) (r), EC 2.3.1.155, 2.3.1.16, 2.3.1.9
   Acetyl-CoA + Tetradecanoyl-CoA (n-C14:0CoA) ⇌ 3-oxopalmitoyl-CoA(4-) + Coenzyme A  (cytosol)
   Genes: g.207294.CDS.13 or g.207294.CDS.70

7. Acetyl Coenzyme A Acp Transacylase, EC 2.3.1.-, 2.3.1.179, 2.3.1.180
   acyl carrier protein + Acetyl-CoA ⇌ Acetyl-ACP + Coenzyme A  (cytosol)
   Genes: g.207294.CDS.127 and g.207294.CDS.484

8. Malonyl Coenzyme A-Acp Transacylase, EC 2.3.1.-, 2.3.1.0, 2.3.1.39
   acyl carrier protein + Malonyl-CoA ⇌ Coenzyme A + Malonyl-[acyl-carrier protein]  (cytosol)
   Genes: g.207294.CDS.695